One subsystem of panMegasphaera_elsdenii (korem-lab/pymgpipe), a genome-scale metabolic model of Megasphaera elsdenii: 30 reactions and 19 genes.

- N-Acetyl-D-muramoyl-L-alanine + H2O → N-Acetyl-D-muramoate + L-alanine in the cytosol. N-acetylmuramoyl-L-alanine amidase (EC 3.5.1.28), encoded by g.28311.CDS.2107.
- L-alanine + ATP + UDP-N-acetylmuramate → ADP + H+ + phosphate + UDP-N-acetylmuramoyl-L-alanine in the cytosol. UDP-N-acetylmuramoyl-L-alanine synthetase (EC 6.3.2.8), encoded by g.28311.CDS.1154.
- ATP + D-Glutamate + UDP-N-acetylmuramoyl-L-alanine → ADP + H+ + phosphate + UDP-N-acetylmuramoyl-L-alanyl-D-glutamate in the cytosol. UDP-N-acetylmuramoyl-L-alanyl-D-glutamate synthetase (EC 6.3.2.9), encoded by g.28311.CDS.938.
- meso-2,6-Diaminoheptanedioate + ATP + UDP-N-acetylmuramoyl-L-alanyl-D-glutamate → ADP + H+ + phosphate + UDP-N-acetylmuramoyl-L-alanyl-D-gamma-glutamyl-meso-2,6-diaminopimelate in the cytosol. UDP-N-acetylmuramoyl-L-alanyl-D-glutamyl-meso-2,6-diaminopimelate synthetase (EC 6.3.2.13), encoded by g.28311.CDS.1171.
- D-Alanyl-D-alanine + ATP + UDP-N-acetylmuramoyl-L-alanyl-D-gamma-glutamyl-meso-2,6-diaminopimelate → ADP + H+ + phosphate + UDP-N-acetylmuramoyl-L-alanyl-D-glutamyl-meso-2,6-diaminopimeloyl-D-alanyl-D-alanine in the cytosol. UDP-N-acetylmuramoyl-L-alanyl-D-glutamyl-meso-2,6-diaminopimeloyl-D-alanyl-D-alanine synthetase (EC 6.3.2.10), encoded by g.28311.CDS.1089.
- Undecaprenyl phosphate + UDP-N-acetylmuramoyl-L-alanyl-D-glutamyl-meso-2,6-diaminopimeloyl-D-alanyl-D-alanine → Undecaprenyl-diphospho-N-acetylmuramoyl-L-alanyl-D-glutamyl-meso-2,6-diaminopimeloyl-D-alanyl-D-alanine + UMP in the cytosol. phospho-N-acetylmuramoyl-pentapeptide-transferase (meso-2,6-diaminopimelate) (EC 2.7.8.13), encoded by g.28311.CDS.1819.
- UDP-N-acetyl-alpha-D-glucosamine(2-) + Undecaprenyl-diphospho-N-acetylmuramoyl-L-alanyl-D-glutamyl-meso-2,6-diaminopimeloyl-D-alanyl-D-alanine → H+ + Undecaprenyl-diphospho-N-acetylmuramoyl-(N-acetylglucosamine)-L-ala-D-glu-meso-2,6-diaminopimeloyl-D-ala-D-ala + UDP in the cytosol. UDP-N-acetylglucosamine-N-acetylmuramyl-(pentapeptide)pyrophosphoryl-undecaprenol N-acetylglucosamine transferase (EC 2.4.1.227), encoded by g.28311.CDS.1758.
- Peptidoglycan polymer (n-1 subunits) + H+ + Undecaprenyl-diphospho-N-acetylmuramoyl-(N-acetylglucosamine)-L-ala-D-glu-meso-2,6-diaminopimeloyl-D-ala-D-ala → Peptidoglycan polymer (n subunits) + CO2 + Undecaprenyl diphosphate in the cytosol. Peptidoglycan subunit synthesis, encoded by g.28311.CDS.107 or g.28311.CDS.797.
- H2O + Undecaprenyl diphosphate → H+ + phosphate + Undecaprenyl phosphate in the cytosol. undecaprenyl-diphosphatase, encoded by g.28311.CDS.758.
- UDP-N-acetyl-alpha-D-glucosamine(2-) + Undecaprenyl phosphate → UMP + Undecaprenyl diphospho N-acetyl-glucosamine in the cytosol. UDP-N-acetylglucosamine:undecaprenylphosphate N-acetylglucosamine -1-phosphate transferase, encoded by g.28311.CDS.865.
- 45 UDP-N-acetyl-D-galactosamine(2-) + 45 UDP-D-glucuronate ⇌ 45 H+ + teichuronic acid (GlcA + GalNac, 45 repeating unit) + 45 UDP + 45 UMP in the cytosol. teichuronic acid n=45 unlinked GalNAc-GlcA repeated, encoded by unknown genes and g.28311.CDS.916.
- UDP-N-acetylmuramoyl-L-alanyl-gamma-D-glutamyl-L-lysyl-D-alanyl-D-alanine + Undecaprenyl phosphate → Undecaprenyl-diphospho-N-acetylmuramoyl-L-alanyl-gamma-D-glutamyl-L-lysyl-D-alanyl-D-alanine + UMP in the cytosol. phospho-N-acetylmuramoyl-pentapeptide-transferase (gamma-glutamate) (EC 2.7.8.13), encoded by g.28311.CDS.1819.
- Undecaprenyl-diphospho-N-acetylmuramoyl-L-alanyl-gamma-D-glutamyl-L-lysyl-D-alanyl-D-alanine + UDP-N-acetyl-alpha-D-glucosamine(2-) → H+ + Undecaprenyl-diphospho-N-acetylmuramoyl-(N-acetylglucosamine)-L-alanyl-gamma-D-glutamyl-L-lysyl-D-alanyl-D-alanine + UDP in the cytosol. UDP-N-acetylglucosamine-N-acetylmuramyl-(pentapeptide)pyrophosphoryl-undecaprenol N-acetylglucosamine transferase (EC 2.4.1.227), encoded by g.28311.CDS.1758.
- Acetyl-CoA + D-Glucosamine 1-phosphate → N-Acetyl-D-glucosamine 1-phosphate + CoA + H+ in the cytosol. glucosamine-1-phosphate N-acetyltransferase (EC 2.3.1.157, 2.3.1.4), encoded by 907.4.626_5_4.peg.
- Glycerol 3-phosphate + fa6coa,Iso-C16:0 CoA Isohexadecanoyl-CoA ⇌ 1-hexadecanoyl-sn-glycerol 3-phosphate + CoA in the cytosol. Hexadecanoyl(palmitoyl)-glycerol-3-phosphate O-acyltransferase, encoded by g.28311.CDS.1718 and g.28311.CDS.144.
- D-Glucosamine 1-phosphate ⇌ D-Glucosamine 6-phosphate in the cytosol. phosphoglucosamine mutase (EC 5.4.2.10), encoded by 907.4.1244_3.peg.
- Glycerol 3-phosphate + Stearoyl-CoA (n-C18:0CoA) → 1-octadecanoyl-sn-glycerol 3-phosphate + CoA in the cytosol. Stearoyl-glycerol-3-phosphate O-acyltransferase, encoded by g.28311.CDS.1718 and g.28311.CDS.144.
- Glycerol 3-phosphate + Tetradecanoyl-CoA (n-C14:0CoA) ⇌ 1-tetradecanoyl-sn-glycerol 3-phosphate + CoA in the cytosol. Tetradecanoyl-CoA(myristoyl)-glycerol-3-phosphate O-acyltransferase, encoded by g.28311.CDS.1718 and g.28311.CDS.144.
- dTDP-4-dehydro-6-deoxy-alpha-D-glucose(2-) → dTDP-4-dehydro-6-deoxy-L-mannose(2-) in the cytosol. DTDP-4-Dehydrorhamnose 3, 5-Epimerase (EC 5.1.3.13), encoded by g.28311.CDS.123.
- Myristoyllipoteichoic acid (n=24), linked, unsubstituted + 24 UDP-N-acetyl-alpha-D-glucosamine(2-) ⇌ 24 H+ + Myristoyllipoteichoic acid (n=24), linked, N-acetyl-D-glucosamine + 24 UDP in the cytosol. myristoyl-lipoteichoic acid synthesis (n=24), linked, N-acetylglucosamine substituted, encoded by g.28311.CDS.865.
- Palmitoyllipoteichoic acid (n=24), linked, unsubstituted + 24 UDP-N-acetyl-alpha-D-glucosamine(2-) ⇌ 24 H+ + Palmitoyllipoteichoic acid (n=24), linked, N-acetyl-D-glucosamine + 24 UDP in the cytosol. palmitoyl-lipoteichoic acid synthesis (n=24), linked, N-acetylglucosamine substituted, encoded by g.28311.CDS.865.
- Stearoyllipoteichoic acid (n=24), linked, unsubstituted + 24 UDP-N-acetyl-alpha-D-glucosamine(2-) ⇌ 24 H+ + Stearoyllipoteichoic acid (n=24), linked, N-acetyl-D-glucosamine + 24 UDP in the cytosol. stearoyl-lipoteichoic acid synthesis (n=24), linked, N-acetylglucosamine substituted, encoded by g.28311.CDS.865.
- Anteisopentadecanoyllipoteichoic acid (n=24), linked, unsubstituted + 24 UDP-N-acetyl-alpha-D-glucosamine(2-) ⇌ Anteisopentadecanoyllipoteichoic acid (n=24), linked, N-acetyl-D-glucosamine + 24 H+ + 24 UDP in the cytosol. anteisopentadecanoyl-lipoteichoic acid synthesis (n=24), linked, N-acetylglucosamine substituted, encoded by g.28311.CDS.865.
- Anteisoheptadecanoyllipoteichoic acid (n=24), linked, unsubstituted + 24 UDP-N-acetyl-alpha-D-glucosamine(2-) ⇌ Anteisoheptadecanoyllipoteichoic acid (n=24), linked, N-acetyl-D-glucosamine + 24 H+ + 24 UDP in the cytosol. anteisoheptadecanoyl-lipoteichoic acid synthesis (n=24), linked, N-acetylglucosamine substituted, encoded by g.28311.CDS.865.
- Isotetradecanoyllipoteichoic acid (n=24), linked, unsubstituted + 24 UDP-N-acetyl-alpha-D-glucosamine(2-) ⇌ 24 H+ + Isotetradecanoyllipoteichoic acid (n=24), linked, N-acetyl-D-glucosamine + 24 UDP in the cytosol. isotetradecanoyl-lipoteichoic acid synthesis (n=24), linked, N-acetylglucosamine substituted, encoded by g.28311.CDS.865.
- Isopentadecanoyllipoteichoic acid (n=24), linked, unsubstituted + 24 UDP-N-acetyl-alpha-D-glucosamine(2-) ⇌ 24 H+ + Isopentadecanoyllipoteichoic acid (n=24), linked, N-acetyl-D-glucosamine + 24 UDP in the cytosol. isopentadecanoyl-lipoteichoic acid synthesis (n=24), linked, N-acetylglucosamine substituted, encoded by g.28311.CDS.865.
- Isohexadecanoyllipoteichoic acid (n=24), linked, unsubstituted + 24 UDP-N-acetyl-alpha-D-glucosamine(2-) ⇌ 24 H+ + Isohexadecanoyllipoteichoic acid (n=24), linked, N-acetyl-D-glucosamine + 24 UDP in the cytosol. isohexadecanoyl-lipoteichoic acid synthesis (n=24), linked, N-acetylglucosamine substituted, encoded by g.28311.CDS.865.
- Isoheptadecanoyllipoteichoic acid (n=24), linked, unsubstituted + 24 UDP-N-acetyl-alpha-D-glucosamine(2-) ⇌ 24 H+ + Isoheptadecanoyllipoteichoic acid (n=24), linked, N-acetyl-D-glucosamine + 24 UDP in the cytosol. isoheptadecanoyl-lipoteichoic acid synthesis (n=24), linked, N-acetylglucosamine substituted, encoded by g.28311.CDS.865.
- H+ + NADPH + UDP-N-acetyl-3-O-(1-carboxyvinyl)-D-glucosamine → NADP+ + UDP-N-acetylmuramate in the cytosol. UDP-N-acetylenolpyruvoylglucosamine reductase (EC 1.3.1.98), encoded by g.28311.CDS.1592.
- 2-Octaprenyl-6-methoxy-1,4-benzoquinone + S-Adenosyl-L-methionine → 2-Octaprenyl-3-methyl-6-methoxy-1,4-benzoquinone + S-Adenosyl-L-homocysteine + H+ in the cytosol. URFGTT (EC 2.1.1.163, 2.1.1.201), encoded by g.28311.CDS.946.

Genes: g.28311.CDS.865, g.28311.CDS.2107, 907.4.626_5_4.peg, g.28311.CDS.1718, g.28311.CDS.144, g.28311.CDS.1819, g.28311.CDS.107, g.28311.CDS.797, 907.4.1244_3.peg, g.28311.CDS.123, g.28311.CDS.916, g.28311.CDS.1171, g.28311.CDS.1758, g.28311.CDS.938, g.28311.CDS.1154, g.28311.CDS.1592, g.28311.CDS.758, g.28311.CDS.1089, g.28311.CDS.946

Subsystem: Cell wall biosynthesis